Nucleotide Salvage Pathway in an organism or community that the file does not name
Subsystem of W298_S161.asm1 (Gibbons-Lab/2023_cdiff_venturelli), a genome-scale metabolic model of an organism or community that the file does not name. It holds 72 reactions and 60 genes.
The model file names no subsystems; reactions are grouped by the subsystem or pathway that their identifiers have in BiGG, VMH, KEGG or MetaCyc, so a group may be only a fragment of its pathway.

- 2',3'-Cyclic CMP + H2O => 3 CMP + H+ in the periplasm. 2',3'-cyclic-nucleotide phosphodiesterase (CMP) (periplasm) (EC 3.1.4.16), no gene assigned.
- 3 CMP + H2O => Cytidine + Phosphate in the periplasm. 3'-nucleotidase (CMP) (periplasm) (EC 3.1.3.6), no gene assigned.
- AMP + ATP <=> 2 ADP in the cytosol. Adenylate kinase (EC 2.7.4.3), encoded by W298_S161_k141_141_24.
- ATP => CAMP + Diphosphate in the cytosol. Adenylate cyclase (EC 4.6.1.1), no gene assigned.
- CAMP + H2O => AMP + H+ in the cytosol. 3',5'-cyclic-nucleotide phosphodiesterase (EC 3.1.4.17, 3.1.4.53), encoded by W298_S161_k141_8_57.
- ADPribose + H2O => AMP + 2 H+ + Alpha-D-Ribose 5-phosphate in the cytosol. ADPribose diphosphatase (EC 3.6.1.13), encoded by W298_S161_k141_9_100.
- Cytosine + H2O + H+ => Ammonium + Uracil in the cytosol. Cytosine deaminase (EC 3.5.4.1), encoded by W298_S161_k141_87_4.
- Deoxyuridine + Phosphate <=> 2-Deoxy-D-ribose 1-phosphate + Uracil in the cytosol. Deoxyuridine phosphorylase (EC 2.4.2.1, 2.4.2.2, 2.4.2.3, 2.4.2.4), encoded by W298_S161_k141_9_95.
- Deoxyadenosine + Phosphate <=> 2-Deoxy-D-ribose 1-phosphate + Adenine in the cytosol. Purine-nucleoside phosphorylase (Deoxyadenosine) (EC 2.4.2.1), encoded by W298_S161_k141_9_96.
- Deoxyguanosine + Phosphate <=> 2-Deoxy-D-ribose 1-phosphate + Guanine in the cytosol. Purine-nucleoside phosphorylase (Deoxyguanosine) (EC 2.4.2.1, 2.4.2.4), encoded by W298_S161_k141_9_96.
- Deoxyinosine + Phosphate <=> 2-Deoxy-D-ribose 1-phosphate + Hypoxanthine in the cytosol. Purine-nucleoside phosphorylase (Deoxyinosine) (EC 2.4.2.1, 2.4.2.4), encoded by W298_S161_k141_9_96.
- Phosphate + Thymidine <=> 2-Deoxy-D-ribose 1-phosphate + Thymine in the cytosol. Thymidine phosphorylase (EC 2.4.2.2, 2.4.2.4), encoded by W298_S161_k141_9_95.
- H2O + Hypoxanthine + NAD+ => H+ + NADH + Xanthine in the cytosol. Hypoxanthine dehydrogenase (EC 1.17.1.4), encoded by W298_S161_k141_128_4 or W298_S161_k141_128_5 or W298_S161_k141_57_11 or W298_S161_k141_57_12 or W298_S161_k141_80_120 or (W298_S161_k141_128_16 and W298_S161_k141_128_17 and W298_S161_k141_128_18) or (W298_S161_k141_57_4 and W298_S161_k141_57_5 and W298_S161_k141_57_6).
- Phosphate + Xanthosine <=> Alpha-D-Ribose 1-phosphate + Xanthine in the cytosol. Purine-nucleoside phosphorylase (Xanthosine) (EC 2.4.2.-, 2.4.2.1), encoded by W298_S161_k141_9_96.
- Adenosine + Phosphate <=> Adenine + Alpha-D-Ribose 1-phosphate in the cytosol. Purine-nucleoside phosphorylase (Adenosine) (EC 2.4.2.1), encoded by W298_S161_k141_23_102 or W298_S161_k141_9_96.
- Adenine + H2O + H+ => Hypoxanthine + Ammonium in the cytosol. Adenine deaminase (EC 3.5.4.2), encoded by W298_S161_k141_57_224.
- Hypoxanthine + 5-Phospho-alpha-D-ribose 1-diphosphate => IMP + Diphosphate in the cytosol. Hypoxanthine phosphoribosyltransferase (Hypoxanthine) (EC 2.4.2.8), encoded by W298_S161_k141_45_52 or W298_S161_k141_8_29.
- Inosine + Phosphate <=> Hypoxanthine + Alpha-D-Ribose 1-phosphate in the cytosol. Purine-nucleoside phosphorylase (Inosine) (EC 2.4.2.1, 2.4.2.15), encoded by W298_S161_k141_9_96.
- Guanosine + Phosphate <=> Guanine + Alpha-D-Ribose 1-phosphate in the cytosol. Purine-nucleoside phosphorylase (Guanosine) (EC 2.4.2.1, 2.4.2.15), encoded by W298_S161_k141_9_96.
- Guanine + H2O + H+ => Ammonium + Xanthine in the cytosol. Guanine deaminase (EC 3.5.4.3), encoded by W298_S161_k141_35_67.
- 5-Phospho-alpha-D-ribose 1-diphosphate + Xanthine => Diphosphate + Xanthosine 5'-phosphate in the cytosol. Xanthine phosphoribosyltransferase (EC 2.4.2.22, 2.4.2.8), encoded by W298_S161_k141_119_220.
- H2O + Xanthosine 5'-phosphate => Phosphate + Xanthosine in the cytosol. 5'-nucleotidase (XMP) (EC 3.1.3.5), encoded by W298_S161_k141_119_432.
- H2O + Xanthosine => D-Ribose + Xanthine in the cytosol. Xanthosine hydrolase (EC 3.2.2.1), encoded by W298_S161_k141_35_45.
- Guanine + 5-Phospho-alpha-D-ribose 1-diphosphate => GMP + Diphosphate in the cytosol. Guanine phosphoribosyltransferase (EC 2.4.2.22, 2.4.2.7, 2.4.2.8), encoded by W298_S161_k141_45_52 or W298_S161_k141_8_29.
- ATP + GMP <=> ADP + GDP in the cytosol. Guanylate kinase (GMP:ATP) (EC 2.7.4.8), encoded by W298_S161_k141_8_130.
- GMP + H2O => Guanosine + Phosphate in the cytosol. 5'-nucleotidase (GMP) (EC 3.1.3.5), encoded by W298_S161_k141_119_432 or W298_S161_k141_97_92.
- Phosphate + Uridine <=> Alpha-D-Ribose 1-phosphate + Uracil in the cytosol. Pyrimidine-nucleoside phosphorylase (uracil) (EC 2.4.2.2, 2.4.2.3), encoded by W298_S161_k141_9_95.
- 5-Phospho-alpha-D-ribose 1-diphosphate + Uracil => Diphosphate + UMP in the cytosol. Uracil phosphoribosyltransferase (EC 2.4.2.9), encoded by W298_S161_k141_84_64 or W298_S161_k141_8_123.
- H2O + UMP => Phosphate + Uridine in the cytosol. 5'-nucleotidase (UMP) (EC 3.1.3.5), encoded by W298_S161_k141_57_314.
- ATP + Uridine => ADP + H+ + UMP in the cytosol. Uridine kinase  ATPUridine (EC 2.7.1.213, 2.7.1.48), encoded by W298_S161_k141_115_27.
- ATP + UMP <=> ADP + UDP in the cytosol. UMP kinase (EC 2.7.4.14, 2.7.4.22, 2.7.4.4), encoded by W298_S161_k141_128_62.
- GTP + Uridine => GDP + H+ + UMP in the cytosol. Uridine kinase (GTP:Uridine) (EC 2.7.1.48), encoded by W298_S161_k141_115_27.
- Adenine + 5-Phospho-alpha-D-ribose 1-diphosphate => AMP + Diphosphate in the cytosol. Adenine phosphoribosyltransferase (EC 2.4.2.7, 2.4.2.8), encoded by W298_S161_k141_104_42 or W298_S161_k141_84_104.
- Cytidine + H2O + H+ => Ammonium + Uridine in the cytosol. Cytidine deaminase (EC 3.5.4.5), encoded by W298_S161_k141_119_331.
- ATP + Cytidine => ADP + CMP + H+ in the cytosol. ATP:cytidine 5'-phosphotransferase (EC 2.7.1.213, 2.7.1.48), encoded by W298_S161_k141_115_27.
- Cytidine + GTP => CMP + GDP + H+ in the cytosol. Cytidine kinase (GTP) (EC 2.7.1.213, 2.7.1.48), encoded by W298_S161_k141_115_27.
- ATP + CMP <=> ADP + CDP in the cytosol. Cytidylate kinase (CMP) (EC 2.7.4.14, 2.7.4.25), encoded by W298_S161_k141_57_228.
- CDP + H+ + Phosphoenolpyruvate => CTP + Pyruvate in the cytosol. Pyruvate kinase(4) (EC 2.7.1.40), encoded by W298_S161_k141_45_218.
- CTP + H2O => CDP + H+ + Phosphate in the cytosol. Nucleoside-triphosphatase (CTP) (EC 3.6.1.15, 3.6.1.5), encoded by W298_S161_k141_45_131 or W298_S161_k141_45_177.
- CDP + Reduced thioredoxin => DCDP + H2O + Oxidized thioredoxin in the cytosol. Ribonucleoside-diphosphate reductase (CDP) (EC 1.17.4.1), encoded by W298_S161_k141_9_53 or (W298_S161_k141_29_115 and W298_S161_k141_29_116).
- ATP + DCMP <=> ADP + DCDP in the cytosol. Cytidylate kinase (dCMP) (EC 2.7.4.13, 2.7.4.14, 2.7.4.25), encoded by W298_S161_k141_57_228.
- ATP + DAMP <=> ADP + DADP in the cytosol. Deoxyadenylate kinase (EC 2.7.4.11, 2.7.4.13, 2.7.4.3), encoded by W298_S161_k141_141_24.
- DCTP + H2O + H+ => DUTP + Ammonium in the cytosol. DCTP deaminase (EC 3.5.4.13), encoded by W298_S161_k141_84_62.
- DUTP + H2O => DUMP + H+ + Diphosphate in the cytosol. DUTP diphosphatase (EC 3.6.1.-, 3.6.1.23, 3.6.1.9), encoded by W298_S161_k141_119_294.
- DUMP + H2O => Deoxyuridine + Phosphate in the cytosol. 5'-nucleotidase (dUMP) (EC 3.1.3.5, 3.1.3.89), encoded by W298_S161_k141_57_314.
- ATP + DUMP <=> ADP + DUDP in the cytosol. Uridylate kinase (dUMP) (EC 2.7.4.13, 2.7.4.4, 2.7.4.9), encoded by W298_S161_k141_45_158.
- ATP + DGMP <=> ADP + DGDP in the cytosol. Deoxyguanylate kinase (dGMP:ATP) (EC 2.7.4.12, 2.7.4.13, 2.7.4.8), encoded by W298_S161_k141_8_130.
- 2 GTP => Cyclic diguanosine monophosphate + 2 Diphosphate in the cytosol. Diguanylate cyclase, encoded by W298_S161_k141_115_7 or W298_S161_k141_119_24 or W298_S161_k141_23_105 or W298_S161_k141_23_52 or W298_S161_k141_35_113 or W298_S161_k141_8_57.
- GTP => 3',5'-Cyclic GMP + Diphosphate in the cytosol. Guanylate cyclase (EC 4.6.1.1, 4.6.1.2), encoded by W298_S161_k141_119_24.
- 3',5'-Cyclic GMP + H2O => GMP + H+ in the cytosol. 3',5'-cyclic-nucleotide phosphodiesterase (EC 3.1.4.17, 3.1.4.35), encoded by W298_S161_k141_35_113 or W298_S161_k141_8_57.
- 5-Phosphoguanylyl(3->5)guanosine + H2O => 2 GMP + H+ in the cytosol. Linear diguanylate phosphodiesterase, encoded by W298_S161_k141_97_96.
- ATP + H+ + Nicotinate D-ribonucleotide <=> Deamino-NAD+ + Diphosphate in the cytosol. Nicotinate-nucleotide adenylyltransferase (EC 2.7.7.1, 2.7.7.18), encoded by W298_S161_k141_119_419.
- DCMP + H2O => Deoxycytidine + Phosphate in the cytosol. 5'-nucleotidase (dCMP) (EC 3.1.3.5, 3.1.3.89), no gene assigned.
- Deoxycytidine + H2O + H+ => Deoxyuridine + Ammonium in the cytosol. Deoxycytidine deaminase (EC 3.5.4.5), encoded by W298_S161_k141_84_62.
- DAMP + H2O => Deoxyadenosine + Phosphate in the cytosol. 5'-nucleotidase (dAMP) (EC 3.1.3.5, 3.1.3.89), encoded by W298_S161_k141_119_432 or W298_S161_k141_97_92.
- Deoxyadenosine + H2O + H+ => Deoxyinosine + Ammonium in the cytosol. Deoxyadenosine deaminase (EC 3.5.4.4), encoded by W298_S161_k141_57_300 or W298_S161_k141_87_4.
- AMP + H2O => Adenosine + Phosphate in the cytosol. 5'-nucleotidase (AMP) (EC 3.1.3.5), encoded by W298_S161_k141_119_432 or W298_S161_k141_97_92.
- Adenosine + H2O + H+ => Inosine + Ammonium in the cytosol. Adenosine deaminase (EC 3.5.4.4), encoded by W298_S161_k141_57_300 or W298_S161_k141_87_4.
- H2O + Inosine => Hypoxanthine + D-Ribose in the cytosol. Inosine hydrolase (EC 3.2.2.1, 3.2.2.2, 3.2.2.8), encoded by W298_S161_k141_35_45.
- DGMP + H2O => Deoxyguanosine + Phosphate in the cytosol. 5'-nucleotidase (dGMP) (EC 3.1.3.5, 3.1.3.89), encoded by W298_S161_k141_119_432 or W298_S161_k141_97_92.
- H2O + ITP => H+ + IDP + Phosphate in the cytosol. Nucleoside-triphosphatase (ITP) (EC 3.6.1.5), encoded by W298_S161_k141_45_177.
- GTP + H2O => GDP + H+ + Phosphate in the cytosol. Nucleoside-triphosphatase (GTP) (EC 3.6.1.15, 3.6.1.5, 3.6.5.1, 3.6.5.2, 3.6.5.3, 3.6.5.4, 3.6.5.5, 3.6.5.6), encoded by W298_S161_k141_128_135 or W298_S161_k141_23_28 or W298_S161_k141_31_14 or W298_S161_k141_45_177 or (W298_S161_k141_119_362 and W298_S161_k141_25_1 and W298_S161_k141_31_14).
- H+ + Phosphoenolpyruvate + UDP => Pyruvate + UTP in the cytosol. Pyruvate kinase(2) (EC 2.7.1.40), encoded by W298_S161_k141_45_218.
- H2O + UTP => H+ + Diphosphate + UMP in the cytosol. Nucleoside triphosphate pyrophosphorylase (utp) (EC 3.6.1.8, 3.6.1.9), encoded by W298_S161_k141_9_178.
- GDP + H+ + Phosphoenolpyruvate => GTP + Pyruvate in the cytosol. Pyruvate kinase(3) (EC 2.7.1.40), encoded by W298_S161_k141_45_218.
- ADP + Reduced thioredoxin => DADP + H2O + Oxidized thioredoxin in the cytosol. Ribonucleoside-diphosphate reductase (ADP) (EC 1.17.4.1), encoded by W298_S161_k141_9_53 or (W298_S161_k141_29_115 and W298_S161_k141_29_116).
- GDP + Reduced thioredoxin => DGDP + H2O + Oxidized thioredoxin in the cytosol. Ribonucleoside-diphosphate reductase (GDP) (EC 1.17.4.1), encoded by W298_S161_k141_9_53 or (W298_S161_k141_29_115 and W298_S161_k141_29_116).
- Reduced thioredoxin + UDP => DUDP + H2O + Oxidized thioredoxin in the cytosol. Ribonucleoside-diphosphate reductase (UDP) (EC 1.17.4.1), encoded by W298_S161_k141_9_53 or (W298_S161_k141_29_115 and W298_S161_k141_29_116).
- ATP + DTMP <=> ADP + DTDP in the cytosol. DTMP kinase (EC 2.7.4.12, 2.7.4.13, 2.7.4.9), encoded by W298_S161_k141_84_136.
- DTDP + H+ + Phosphoenolpyruvate => DTTP + Pyruvate in the cytosol. RE2954, no gene assigned.
- DTTP + H2O => DTMP + H+ + Diphosphate in the cytosol. Nucleoside triphosphate pyrophosphorylase (dttp) (EC 3.6.1.19, 3.6.1.9), encoded by W298_S161_k141_9_178.
- DTMP + H2O => Phosphate + Thymidine in the cytosol. 5'-nucleotidase (dTMP) (EC 3.1.3.35, 3.1.3.5, 3.1.3.89), encoded by W298_S161_k141_57_314.

Genes: W298_S161_k141_57_300, W298_S161_k141_87_4, W298_S161_k141_57_224, W298_S161_k141_141_24, W298_S161_k141_9_100, W298_S161_k141_104_42, W298_S161_k141_84_104, W298_S161_k141_119_331, W298_S161_k141_115_27, W298_S161_k141_57_228, W298_S161_k141_84_62, W298_S161_k141_8_130, W298_S161_k141_115_7, W298_S161_k141_119_24, W298_S161_k141_23_105, W298_S161_k141_23_52, W298_S161_k141_35_113, W298_S161_k141_8_57, W298_S161_k141_84_136, W298_S161_k141_9_95, W298_S161_k141_119_294, W298_S161_k141_35_67, W298_S161_k141_45_52, W298_S161_k141_8_29, W298_S161_k141_128_4, W298_S161_k141_128_5, W298_S161_k141_57_11, W298_S161_k141_57_12, W298_S161_k141_80_120, W298_S161_k141_128_16, W298_S161_k141_128_17, W298_S161_k141_128_18, W298_S161_k141_57_4, W298_S161_k141_57_5, W298_S161_k141_57_6, W298_S161_k141_35_45, W298_S161_k141_97_96, W298_S161_k141_119_419, W298_S161_k141_57_314, W298_S161_k141_119_432, W298_S161_k141_97_92, W298_S161_k141_45_177, W298_S161_k141_128_135, W298_S161_k141_23_28, W298_S161_k141_31_14, W298_S161_k141_119_362, W298_S161_k141_25_1, W298_S161_k141_45_131, W298_S161_k141_9_178, W298_S161_k141_23_102, W298_S161_k141_9_96, W298_S161_k141_45_218, W298_S161_k141_9_53, W298_S161_k141_29_115, W298_S161_k141_29_116, W298_S161_k141_128_62, W298_S161_k141_84_64, W298_S161_k141_8_123, W298_S161_k141_45_158, W298_S161_k141_119_220